Glycerophospholipid metabolism in Mus musculus
Subsystem of rFASTCORMICS_Mouse_brain (BaloniLab/iMiceBrain), a genome-scale metabolic model of Mus musculus. It holds 139 reactions and 110 genes.

1. Acetylcholinesterase, EC 3.1.1.7, 3.1.1.8
   H2O + Acetylcholine → H+ + Acetate + Choline  (extracellular)
   Genes: Ache
   Rhea 17561, 17562; KEGG R01026; MetaNetX MNXR95261

2. Diacylglycerol phosphate kinase (homo sapiens)
   ATP + Diglyceride → H+ + ADP + Phosphatidate  (nucleus)
   Genes: Dgkz or Dgki
   MetaNetX MNXR97113

3. Platelet-activating factor acetylhydrolase
   H2O + 1-Alkyl 2-Acteylglycerol 3-Phosphocholine → H+ + Acetate + 1-Alkyl 2-Lysoglycerol 3-Phosphocholine  (extracellular)
   Genes: Pla2g7
   Rhea 17777, 17778; MetaNetX MNXR102323

4. Choline phosphatase
   H2O + Phosphatidylcholine → H+ + Choline + Phosphatidate  (Golgi)
   Genes: Pld1
   MetaNetX MNXR102408

5. Phosphatidylethanolamine N-methyltransferase
   3 S-Adenosyl-L-Methionine + Phosphatidylethanolamine → 3 S-Adenosyl-L-Homocysteine + 3 H+ + Phosphatidylcholine  (endoplasmic_reticulum)
   Genes: Pemt
   MetaNetX MNXR102503

6. Choline phosphatase
   H2O + Phosphatidylcholine → H+ + Choline + Phosphatidate  (endoplasmic_reticulum)
   Genes: Pld1
   MetaNetX MNXR102408

7. Phospholipase A2
   H2O + Phosphatidylcholine → H+ + 1-Acyl-Sn-Glycero-3-Phosphocholine + R Total 2 Position  (extracellular)
   Genes: Pla2g5 or Pla2g1b or Pla2g12a or Pla2g2f or Pla2g2d or Pla2g2a or Pla2g10 or Pla2g2e
   MetaNetX MNXR138707

8. Phosphatidylserine decarboxylase
   H+ + Phosphatidylserine → CO2 + Phosphatidylethanolamine  (mitochondrion)
   Genes: Pisd
   MetaNetX MNXR103241

9. Phosphatidylethanolamine N-methyltransferase
   3 S-Adenosyl-L-Methionine + Phosphatidylethanolamine → 3 H+ + 3 S-Adenosyl-L-Homocysteine + Phosphatidylcholine  (mitochondrion)
   Genes: Pemt
   MetaNetX MNXR102503

10. Choline phosphatase
   H2O + Phosphatidylcholine → H+ + Phosphatidate + Choline  (mitochondrion)
   Genes: Pld1
   MetaNetX MNXR102408

11. Phosphatidate cytidylyltransferase
   H+ + Cytidine-5'-Triphosphate + Phosphatidate → Diphosphate + Cytidine-5'-Diphosphate-Diacylglycerol  (mitochondrion)
   Genes: Cds1 or Cds2
   MetaNetX MNXR96563

12. CDP-Diacylglycerol-Glycerol-3-Phosphate 3-Phosphatidyltransferase
   Cytidine-5'-Diphosphate-Diacylglycerol + Glycerol 3-Phosphate → H+ + Cytidine 5'-Monophosphate + Phosphatidyl Glycerol Phosphate  (mitochondrion)
   Genes: Pgs1

13. Transport of Phosphatidyl Glycerol Phosphate, Mitochondrial
   H2O + Phosphatidyl Glycerol Phosphate → Orthophosphate + Phosphatidylglycerol  (mitochondrion)

14. CDP-Diacylglycerol:Phosphatidylglycerol 3-Phosphatidyltransferase
   Cytidine-5'-Diphosphate-Diacylglycerol + Phosphatidylglycerol → H+ + Cytidine 5'-Monophosphate + Cardiolipin  (mitochondrion)
   Genes: Crls1

15. Formation of O-Arachidonoyl Ethanolamine
   H2O + 1-Arachidonoyl-Sn-Glycero-3-Phosphoethanolamine → H+ + O-Arachidonoyl Ethanolamine + Phosphatidate  (extracellular)
   Genes: Pld1 or Pld2

16. Formation of C12:0-Ethanolamide
   H2O + 1-Didecanoylglycerophosphoethanolamine (C12:0 Pe) → Phosphatidate + C12:0-Ethanolamide, Didecanoyl Ethanolamide  (extracellular)
   Genes: Pld1 or Pld2

17. Formation of Dihomo-Gamma-Linolenoyl Ethanolamide
   H2O + 1-Dihomo-Linolenoylglycerophosphoethanolamine (20:3, Delta 8, 11, 14) → Phosphatidate + Dihomo-Gamma-Linolenoyl Ethanolamide  (extracellular)
   Genes: Pld1 or Pld2

18. Formation of Docosahexaenoyl Ethanolamide
   H2O + 1-Docosahexenoylglyceroethanolamine (Delta 4, 7, 10, 13, 16, 19), Lpe (22:6) → Phosphatidate + Docosahexaenoyl Ethanolamide  (extracellular)
   Genes: Pld1 or Pld2

19. Formation of Docosatetraenoyl Ethanolamide (22:4, Delta 7, 10, 13, 16)
   H2O + 1-Docosatetraenoyglycerophosphoethanolamine (22:4, Delta 7, 10, 13, 16) → Phosphatidate + Docosatetraenoyl Ethanolamide (22:4, Delta 7, 10, 13, 16)  (extracellular)
   Genes: Pld1 or Pld2

20. Formation of Heptadecanoyl Thanolamide (C17:0)
   H2O + 1-Pentadecanoylglycerophosphoethanolamine (C15:0 Pe) → Phosphatidate + Heptadecanoyl Thanolamide (C17:0)  (extracellular)
   Genes: Pld1 or Pld2

21. Formation of C16:1-Ethanolamide
   H2O + 1-Hexadecenoylglycerophosphoethanolamine (C16:1 Pe, Delta 9) → Phosphatidate + Hexadecenoyl Ethanolamide, C16:1-Ethanolamide (Delta 9)  (extracellular)
   Genes: Pld1 or Pld2

22. Formation of Oleoyl Ethanolamide
   H2O + 1-Oleoylglycerophosphoethanolamine (Delta 9) → Phosphatidate + Oleoyl Ethanolamide  (extracellular)
   Genes: Pld1 or Pld2

23. Formation of Linoleoyl Ethanolamide
   H2O + 1-Linoleoylglycerophosphoethanolamine (Delta 9,12) → Phosphatidate + Linoleoyl Ethanolamide  (extracellular)
   Genes: Pld1 or Pld2

24. Formation of Pentadecanoyl Thanolamide (C15:0)
   H2O + 1-Pentadecanoylglycerophosphoethanolamine (C15:0 Pe) → Phosphatidate + Pentadecanoyl Thanolamide (C15:0)  (extracellular)
   Genes: Pld1 or Pld2

25. Formation of Palmitoylethanolamide
   H2O + 1-Palmitoylglycerophosphoethanolamine → Phosphatidate + Palmitoylethanolamide  (extracellular)
   Genes: Pld1 or Pld2

26. Formation of Stearoyl Ethanolamide
   H2O + 1-Stearoylglycerophosphoethanolamine → Phosphatidate + Stearoyl Ethanolamide  (extracellular)
   Genes: Pld1 or Pld2

27. Formation of C14:0-Ethanolamide
   H2O + 1-Didecanoylglycerophosphoethanolamine (C12:0 Pe) → Phosphatidate + C14:0-Ethanolamide, Tetradecanoyl Ethanolamide  (extracellular)
   Genes: Pld1 or Pld2

28. Formation of C13:0-Ethanolamide
   H2O + 1-Tridecanoylglycerophosphoethanolamine (C13:0 Pe) → Phosphatidate + Tridecanoyl Thanolamide (C13:0)  (extracellular)
   Genes: Pld1 or Pld2

29. Triacylglycerol Lipase
   H2O + 1,2-Diacylglycerol-Chylomicron-Pool → Fatty-Acid-Chylomicron-Pool + Monoacylglycerol-Chylomicron-Pool  (extracellular)
   Genes: Lipe or Pnpla3 or Lipg or Aadac or Dagla or Daglb or Pnliprp2 or Lipc or Cel or Pnlip or Pnpla2 or Lipf or Pnliprp1

30. ATP:Glycerone Phosphotransferase
   ATP + Glycerone → H+ + ADP + Dihydroxyacetone Phosphate  (extracellular)
   Genes: Tkfc

31. Phosphatidylinositol synthase (Homo sapiens)
   Cytidine-5'-Diphosphate-Diacylglycerol + Myo-Inositol ⇌ H+ + Cytidine 5'-Monophosphate + 1-Phosphatidyl-1D-Myo-Inositol  (cytoplasm)
   Genes: Cdipt
   MetaNetX MNXR96527

32. Phosphatidylinositol 4-kinase
   ATP + 1-Phosphatidyl-1D-Myo-Inositol → ADP + H+ + 1-Phosphatidyl-1D-Myo-Inositol 4-Phosphate  (cytoplasm)
   Genes: Pi4kb or Pi4k2a or Pi4ka
   MetaNetX MNXR102825

33. Phosphatidylinositol 4-phosphate 5-kinase
   ATP + 1-Phosphatidyl-1D-Myo-Inositol 4-Phosphate → ADP + H+ + Phosphatidylinositol 4,5-Bisphosphate  (cytoplasm)
   Genes: Pikfyve or Pip4k2b or Pip4k2c or Pip5k1a or Pip5k1c or Pip5k1b or Pip4k2a
   MetaNetX MNXR102765

34. Formation of 1-Palmitoylglycerophosphoinositol by Phospholipase A2
   H2O + 1-Phosphatidyl-1D-Myo-Inositol → H+ + R Total 2 Position + 1-Palmitoylglycerophosphoinositol  (cytoplasm)
   Genes: Pla2g6 or Pla2g2a or Pla2g3 or Pla2g4a or Pla2g12a or Pla2g5 or Pla2g2f or Pla2g4b or Pla2g4e

35. Formation of 1-Arachidonoylglycerophosphoinositol by Phospholipase A2
   H2O + 1-Phosphatidyl-1D-Myo-Inositol → H+ + R Total 2 Position + 1-Arachidonoylglycerophosphoinositol  (cytoplasm)
   Genes: Pla2g6 or Pla2g2a or Pla2g3 or Pla2g4a or Pla2g12a or Pla2g5 or Pla2g2f or Pla2g4b or Pla2g4e

36. Phosphatidate cytidylyltransferase
   H+ + Phosphatidate + Cytidine-5'-Triphosphate → Diphosphate + Cytidine-5'-Diphosphate-Diacylglycerol  (cytoplasm)
   Genes: Cds1 or Cds2
   MetaNetX MNXR96563

37. Cardiolipin synthase (homo sapiens)
   Cytidine-5'-Diphosphate-Diacylglycerol + Phosphatidylglycerol → H+ + Cytidine 5'-Monophosphate + Cardiolipin  (cytoplasm)
   Genes: Crls1
   MetaNetX MNXR96795

38. Phosphatidyl-CMP: glycerophosphate phosphatidyltransferase
   Cytidine-5'-Diphosphate-Diacylglycerol + Glycerol 3-Phosphate → H+ + Cytidine 5'-Monophosphate + Phosphatidyl Glycerol Phosphate  (cytoplasm)
   Genes: Pgs1
   MetaNetX MNXR102578

39. Phosphatidylglycerol phosphate phosphatase (homo sapiens)
   H2O + Phosphatidyl Glycerol Phosphate → Orthophosphate + Phosphatidylglycerol  (cytoplasm)
   Genes: Ptpmt1
   MetaNetX MNXR102585

40. Choline phosphotransferase
   Cytidine-5'-Diphosphatecholine + Diglyceride → H+ + Cytidine 5'-Monophosphate + Phosphatidylcholine  (cytoplasm)
   Genes: Cept1 or Chpt1
   MetaNetX MNXR96592

41. Choline phosphatase
   H2O + Phosphatidylcholine → H+ + Phosphatidate + Choline  (cytoplasm)
   Genes: Pld2 or Pld1
   MetaNetX MNXR102408

42. Choline O-acetyltransferase, EC 2.3.1.6
   Acetyl Coenzyme A + Choline ⇌ CoA + Acetylcholine  (cytoplasm)
   Genes: Chat
   Rhea 18821, 18822; KEGG R01023; MetaNetX MNXR96666

43. Acetylcholinesterase
   H2O + Acetylcholine → H+ + Acetate + Choline  (cytoplasm)
   Genes: Ache or Bche

44. Choline kinase, EC 2.7.1.32
   ATP + Choline → ADP + H+ + Choline Phosphate  (cytoplasm)
   Genes: Chkb or Chka
   Rhea 12837, 12838; KEGG R01021; MetaNetX MNXR96702

45. Choline phosphate cytididyltransferase, EC 2.7.7.15
   H+ + Cytidine-5'-Triphosphate + Choline Phosphate → Diphosphate + Cytidine-5'-Diphosphatecholine  (cytoplasm)
   Genes: Pcyt1a or Pcyt1b
   Rhea 18997, 18998; KEGG R01890; MetaNetX MNXR96686

46. Diacylglycerol Cholinephosphotransferase
   Cytidine-5'-Diphosphatecholine + 1,2-Diacylglycerol-Ld-Pc-Pool → H+ + Cytidine 5'-Monophosphate + Phosphatidylcholine  (cytoplasm)
   Genes: Chpt1 or Cept1

47. Phospholipase A2
   H2O + Phosphatidylcholine → H+ + R Total 2 Position + 1-Acyl-Sn-Glycero-3-Phosphocholine  (cytoplasm)
   Genes: Pla2g6 or Pla2g2a or Pla2g3 or Pla2g4a or Pla2g12a or Pla2g5 or Pla2g2f or Pla2g4b or Pla2g4e
   MetaNetX MNXR138707

48. Lysophospholipase
   H2O + 1-Acyl-Sn-Glycero-3-Phosphocholine → H+ + R Total + Glycerophosphocholine  (cytoplasm)
   Genes: Pla2g4a or -
   MetaNetX MNXR138547

49. Glycerophosphocholine Phosphodiesterase
   H2O + Glycerophosphocholine → H+ + Choline + Glycerol 2-Phosphate  (cytoplasm)
   Genes: Gpcpd1

50. Phosphatidylserine synthase homo sapiens
   L-Serine + Phosphatidylcholine ⇌ Choline + Phosphatidylserine  (cytoplasm)
   Genes: Ptdss1
   MetaNetX MNXR103274

51. Phosphatidylserine synthase homo sapiens
   L-Serine + Phosphatidylethanolamine ⇌ Ethanolamine + Phosphatidylserine  (cytoplasm)
   Genes: Ptdss2
   MetaNetX MNXR103291

52. Ethanolamine kinase, EC 2.7.1.82
   ATP + Ethanolamine → ADP + H+ + Ethanolamine Phosphate  (cytoplasm)
   Genes: Chka or Etnk1 or Etnk2 or Chkb
   Rhea 13069, 13070; KEGG R01468; MetaNetX MNXR97969

53. Phosphoethanolamine cytidyltransferase, EC 2.7.7.14
   H+ + Cytidine-5'-Triphosphate + Ethanolamine Phosphate → Diphosphate + Cytidine-5'-Diphosphate-Ethanolamine  (cytoplasm)
   Genes: Pcyt2
   Rhea 24592, 24593; KEGG R02038; MetaNetX MNXR102498

54. Ethanolamine phosphotransferase, EC 2.7.8.1
   Diglyceride + Cytidine-5'-Diphosphate-Ethanolamine → H+ + Cytidine 5'-Monophosphate + Phosphatidylethanolamine  (cytoplasm)
   Genes: Cept1
   KEGG R02057; MetaNetX MNXR96611

55. Formation of 1-Oleoylglycerophosphoethanolamine (Delta 9) by Phospholipase A2
   H2O + Phosphatidylethanolamine → H+ + R Total 2 Position + 1-Oleoylglycerophosphoethanolamine (Delta 9)  (cytoplasm)
   Genes: Pla2g6 or Pla2g2a or Pla2g3 or Pla2g4a or Pla2g12a or Pla2g5 or Pla2g2f or Pla2g4b or Pla2g4e

56. Formation of 1-Palmitoylglycerophosphoethanolamine by Phospholipase A2
   H2O + Phosphatidylethanolamine → H+ + R Total 2 Position + 1-Palmitoylglycerophosphoethanolamine  (cytoplasm)
   Genes: Pla2g6 or Pla2g2a or Pla2g3 or Pla2g4a or Pla2g12a or Pla2g5 or Pla2g2f or Pla2g4b or Pla2g4e

57. Formation of 2-Linoleoylglycerophosphoethanolamine by Phospholipase A2
   H2O + Phosphatidylethanolamine → H+ + R Total 2 Position + 2-Linoleoylglycerophosphoethanolamine  (cytoplasm)
   Genes: Pla2g6 or Pla2g2a or Pla2g3 or Pla2g4a or Pla2g12a or Pla2g5 or Pla2g2f or Pla2g4b or Pla2g4e

58. Formation of 1-Arachidonoyl-Sn-Glycero-3-Phosphoethanolamine by Phospholipase A2
   H2O + Phosphatidylethanolamine → H+ + R Total 2 Position + 1-Arachidonoyl-Sn-Glycero-3-Phosphoethanolamine  (cytoplasm)
   Genes: Pla2g6 or Pla2g2a or Pla2g3 or Pla2g4a or Pla2g12a or Pla2g5 or Pla2g2f or Pla2g4b or Pla2g4e

59. Formation of 1-Eicosatrienoylglycerophosphoethanolamine (Delta 11, 14, 17), Lpe (20:3) by Phospholipase A2
   H2O + Phosphatidylethanolamine → H+ + R Total 2 Position + 1-Eicosatrienoylglycerophosphoethanolamine (Delta 11, 14, 17), Lpe (20:3)  (cytoplasm)
   Genes: Pla2g6 or Pla2g2a or Pla2g3 or Pla2g4a or Pla2g12a or Pla2g5 or Pla2g2f or Pla2g4b or Pla2g4e

60. Formation of 1-Docosahexenoylglyceroethanolamine (Delta 4, 7, 10, 13, 16, 19), Lpe (22:6) by Phospholipase A2
   H2O + Phosphatidylethanolamine → H+ + R Total 2 Position + 1-Docosahexenoylglyceroethanolamine (Delta 4, 7, 10, 13, 16, 19), Lpe (22:6)  (cytoplasm)
   Genes: Pla2g6 or Pla2g2a or Pla2g3 or Pla2g4a or Pla2g12a or Pla2g5 or Pla2g2f or Pla2g4b or Pla2g4e

61. Formation of 1-Docosatetraenoyglycerophosphoethanolamine (22:4, Delta 7, 10, 13, 16) by Phospholipase A2
   H2O + Phosphatidylethanolamine → H+ + R Total 2 Position + 1-Docosatetraenoyglycerophosphoethanolamine (22:4, Delta 7, 10, 13, 16)  (cytoplasm)
   Genes: Pla2g6 or Pla2g2a or Pla2g3 or Pla2g4a or Pla2g12a or Pla2g5 or Pla2g2f or Pla2g4b or Pla2g4e

62. Formation of 1-Dihomo-Linolenoylglycerophosphoethanolamine (20:3, Delta 8, 11, 14) by Phospholipase A2
   H2O + Phosphatidylethanolamine → H+ + R Total 2 Position + 1-Dihomo-Linolenoylglycerophosphoethanolamine (20:3, Delta 8, 11, 14)  (cytoplasm)
   Genes: Pla2g6 or Pla2g2a or Pla2g3 or Pla2g4a or Pla2g12a or Pla2g5 or Pla2g2f or Pla2g4b or Pla2g4e

63. Formation of 1-Didecanoylglycerophosphoethanolamine (C12:0 Pe) by Phospholipase A2
   H2O + Phosphatidylethanolamine → H+ + R Total 2 Position + 1-Didecanoylglycerophosphoethanolamine (C12:0 Pe)  (cytoplasm)
   Genes: Pla2g6 or Pla2g2a or Pla2g3 or Pla2g4a or Pla2g12a or Pla2g5 or Pla2g2f or Pla2g4b or Pla2g4e

64. Formation of 1-Myristoylglycerophosphoethanolamine (C14:0 Pe) by Phospholipase A2
   H2O + Phosphatidylethanolamine → H+ + R Total 2 Position + 1-Myristoylglycerophosphoethanolamine (C14:0 Pe)  (cytoplasm)
   Genes: Pla2g6 or Pla2g2a or Pla2g3 or Pla2g4a or Pla2g12a or Pla2g5 or Pla2g2f or Pla2g4b or Pla2g4e

65. Formation of 1-Hexadecenoylglycerophosphoethanolamine (C16:1 Pe, Delta 9) by Phospholipase A2
   H2O + Phosphatidylethanolamine → H+ + R Total 2 Position + 1-Hexadecenoylglycerophosphoethanolamine (C16:1 Pe, Delta 9)  (cytoplasm)
   Genes: Pla2g6 or Pla2g2a or Pla2g3 or Pla2g4a or Pla2g12a or Pla2g5 or Pla2g2f or Pla2g4b or Pla2g4e

66. Formation of 1-Tridecanoylglycerophosphoethanolamine (C13:0 Pe) by Phospholipase A2
   H2O + Phosphatidylethanolamine → H+ + R Total 2 Position + 1-Tridecanoylglycerophosphoethanolamine (C13:0 Pe)  (cytoplasm)
   Genes: Pla2g6 or Pla2g2a or Pla2g3 or Pla2g4a or Pla2g12a or Pla2g5 or Pla2g2f or Pla2g4b or Pla2g4e

67. Formation of 1-Pentadecanoylglycerophosphoethanolamine (C15:0 Pe) by Phospholipase A2
   H2O + Phosphatidylethanolamine → H+ + R Total 2 Position + 1-Pentadecanoylglycerophosphoethanolamine (C15:0 Pe)  (cytoplasm)
   Genes: Pla2g6 or Pla2g2a or Pla2g3 or Pla2g4a or Pla2g12a or Pla2g5 or Pla2g2f or Pla2g4b or Pla2g4e

68. Formation of 1-Heptadecanoylglycerophosphoethanolamine (C17:0 Pe) by Phospholipase A2
   H2O + Phosphatidylethanolamine → H+ + R Total 2 Position + 1-Heptadecanoylglycerophosphoethanolamine (C17:0 Pe)  (cytoplasm)
   Genes: Pla2g6 or Pla2g2a or Pla2g3 or Pla2g4a or Pla2g12a or Pla2g5 or Pla2g2f or Pla2g4b or Pla2g4e

69. Formation of 1-Linoleoylglycerophosphoethanolamine (Delta 9, 12) by Phospholipase A2
   H2O + Phosphatidylethanolamine → H+ + R Total 2 Position + 1-Linoleoylglycerophosphoethanolamine (Delta 9,12)  (cytoplasm)
   Genes: Pla2g6 or Pla2g2a or Pla2g3 or Pla2g4a or Pla2g12a or Pla2g5 or Pla2g2f or Pla2g4b or Pla2g4e

70. Phospholipase D
   H2O + Phosphatidylethanolamine → H+ + Ethanolamine + Phosphatidate-Ld-Pe-Pool  (cytoplasm)
   Genes: Pld1 or Pld3 or Pld2 or Pld4

71. Phosphatidate Phosphatase
   H2O + Phosphatidate-Ld-Pe-Pool → Orthophosphate + 1,2-Diacylglycerol-Ld-Pe-Pool  (cytoplasm)
   Genes: Plpp1 or Lpin2 or Plppr2 or Plppr4 or Plppr3 or Lpin3 or Lpin1 or Plpp2 or Plpp5 or Plpp3 or Plpp4

72. Ethanolaminephosphotransferase
   Cytidine-5'-Diphosphate-Ethanolamine + 1,2-Diacylglycerol-Ld-Pe-Pool → H+ + Cytidine 5'-Monophosphate + Phosphatidylethanolamine  (cytoplasm)
   Genes: Cept1 or Selenoi

73. S-Adenosyl-L-Methionine:Phosphatidylethanolamine N-Methyltransferase
   S-Adenosyl-L-Methionine + Phosphatidylethanolamine → 2 H+ + S-Adenosyl-L-Homocysteine + Pe-Nme-Ld-Pool  (cytoplasm)
   Genes: Pemt

74. S-Adenosyl-L-Methionine:Phosphatidyl-N-Methylethanolamine N-Methyltransferase
   S-Adenosyl-L-Methionine + Pe-Nme-Ld-Pool → H+ + S-Adenosyl-L-Homocysteine + Phosphatidyl-N-Dimethylethanolamine  (cytoplasm)
   Genes: Pemt

75. S-Adenosyl-L-Methionine:Phosphatidyl-N-Dimethylethanolamine N-Methyltransferase
   S-Adenosyl-L-Methionine + Phosphatidyl-N-Dimethylethanolamine → S-Adenosyl-L-Homocysteine + Phosphatidylcholine  (cytoplasm)
   Genes: Pemt

76. S-Adenosyl-L-methionine:ethanolamine-phosphate N-methyltransferase Glycerophospholipid metabolism EC:2.1.1.103
   S-Adenosyl-L-Methionine + Ethanolamine Phosphate ⇌ H+ + S-Adenosyl-L-Homocysteine + N-Methylethanolaminium Phosphate  (cytoplasm)
   Rhea 20365, 20366; KEGG R02037; MetaNetX MNXR105345

77. Sphingomyelin Synthase, Formation of Sm (D18:1/14:0)
   Phosphatidylcholine + N-Acylsphingosine → Diglyceride + Sm (D18:1/14:0), Sphingomyelin  (cytoplasm)
   Genes: Sgms1 or Sgms2

78. Diacylglycerol phosphate kinase (homo sapiens)
   ATP + Diglyceride → ADP + H+ + Phosphatidate  (cytoplasm)
   Genes: Dgki or Dgkb or Dgkz or Dgkh or Dgkg or Dgkd or Dgka or Dgke or Dgkq
   MetaNetX MNXR97113

79. Sphingomyelin Synthase, Formation of Sm (D18:1/21:0)
   Phosphatidylcholine + N-Acylsphingosine → Diglyceride + Sm (D18:1/21:0), Sphingomyelin  (cytoplasm)
   Genes: Sgms1 or Sgms2

80. Sphingomyelin Synthase, Formation of Sm (D18:1/22:1)
   Phosphatidylcholine + N-Acylsphingosine → Diglyceride + Sm (D18:1/22:1), Sphingomyelin  (cytoplasm)
   Genes: Sgms1 or Sgms2

81. Sphingomyelin Synthase, Formation of Sm (D18:1/22:0)
   Phosphatidylcholine + N-Acylsphingosine → Diglyceride + Sm (D18:1/22:0), Sphingomyelin  (cytoplasm)
   Genes: Sgms1 or Sgms2

82. Sphingomyelin Synthase, Formation of Sm (D18:1/23:0)
   Phosphatidylcholine + N-Acylsphingosine → Diglyceride + Sm (D18:1/23:0), Sphingomyelin  (cytoplasm)
   Genes: Sgms1 or Sgms2

83. Sphingomyelin Synthase, Formation of Sm (D18:0/24:1)
   Phosphatidylcholine + N-Acylsphingosine → Diglyceride + Sm (D18:0/24:1), Sphingomyelin  (cytoplasm)
   Genes: Sgms1 or Sgms2

84. Sphingomyelin Synthase, Formation of Sm (D18:0/24:0)
   Phosphatidylcholine + N-Acylsphingosine → Diglyceride + Sm (D18:0/24:0), Sphingomyelin  (cytoplasm)
   Genes: Sgms1 or Sgms2

85. Sphingomyelin Synthase, Formation of Sm (D18:0/24:0)
   Phosphatidylcholine + N-Acylsphingosine → Diglyceride + Sm (D18:0/25:0), Sphingomyelin  (cytoplasm)
   Genes: Sgms1 or Sgms2

86. Sphingomyelin Synthase, Formation of Sm (D18:1/15:0)
   Phosphatidylcholine + N-Acylsphingosine → Diglyceride + Sm (D18:1/15:0), Sphingomyelin  (cytoplasm)
   Genes: Sgms1 or Sgms2

87. Sphingomyelin Synthase, Formation of Sm (D18:1/16:1)
   Phosphatidylcholine + N-Acylsphingosine → Diglyceride + Sm (D18:1/16:1), Sphingomyelin  (cytoplasm)
   Genes: Sgms1 or Sgms2

88. Sphingomyelin Synthase, Formation of Sm (D18:1/16:0)
   Phosphatidylcholine + N-Acylsphingosine → Diglyceride + Sm (D18:1/16:0), Sphingomyelin  (cytoplasm)
   Genes: Sgms1 or Sgms2

89. Sphingomyelin Synthase, Formation of Sm (D18:1/17:0)
   Phosphatidylcholine + N-Acylsphingosine → Diglyceride + Sm (D18:1/17:0), Sphingomyelin  (cytoplasm)
   Genes: Sgms1 or Sgms2

90. Sphingomyelin Synthase, Formation of Sm (D18:1/18:0)
   Phosphatidylcholine + N-Acylsphingosine → Diglyceride + Sm (D18:1/18:0), Sphingomyelin  (cytoplasm)
   Genes: Sgms1 or Sgms2

91. Sphingomyelin Synthase, Formation of Sm (D18:1/18:1)
   Phosphatidylcholine + N-Acylsphingosine → Diglyceride + Sm (D18:1/18:1), Sphingomyelin  (cytoplasm)
   Genes: Sgms1 or Sgms2

92. Sphingomyelin Synthase, Formation of Sm (D18:1/20:1)
   Phosphatidylcholine + N-Acylsphingosine → Diglyceride + Sm (D18:1/20:1), Sphingomyelin  (cytoplasm)
   Genes: Sgms1 or Sgms2

93. Sphingomyelin Synthase, Formation of Sm (D18:1/20:0)
   Phosphatidylcholine + N-Acylsphingosine → Diglyceride + Sm (D18:1/20:0), Sphingomyelin  (cytoplasm)
   Genes: Sgms1 or Sgms2

94. Formation of 1-Myristoylglycerophosphocholine by Phospholipase A2
   H2O + Phosphatidylcholine → H+ + R Total 2 Position + 1-Myristoylglycerophosphocholine  (cytoplasm)
   Genes: Pla2g6 or Pla2g2a or Pla2g3 or Pla2g4a or Pla2g12a or Pla2g5 or Pla2g2f or Pla2g4b or Pla2g4e

95. Formation of 1-Oleoylglycerophosphocholine (Delta 9) by Phospholipase A2
   H2O + Phosphatidylcholine → H+ + R Total 2 Position + 1-Oleoylglycerophosphocholine (Delta 9)  (cytoplasm)
   Genes: Pla2g6 or Pla2g2a or Pla2g3 or Pla2g4a or Pla2g12a or Pla2g5 or Pla2g2f or Pla2g4b or Pla2g4e

96. Formation of 1-Palmitoleoylglycerophosphocholine (Delta 9) by Phospholipase A2
   H2O + Phosphatidylcholine → H+ + R Total 2 Position + 1-Palmitoleoylglycerophosphocholine (Delta 9)  (cytoplasm)
   Genes: Pla2g6 or Pla2g2a or Pla2g3 or Pla2g4a or Pla2g12a or Pla2g5 or Pla2g2f or Pla2g4b or Pla2g4e

97. Formation of 1-Palmitoylglycerophosphocholine by Phospholipase A2
   H2O + Phosphatidylcholine → H+ + R Total 2 Position + 1-Palmitoylglycerophosphocholine  (cytoplasm)
   Genes: Pla2g6 or Pla2g2a or Pla2g3 or Pla2g4a or Pla2g12a or Pla2g5 or Pla2g2f or Pla2g4b or Pla2g4e

98. Formation of 1-Stearoylglycerophosphocholine by Phospholipase A2
   H2O + Phosphatidylcholine → H+ + R Total 2 Position + 1-Stearoylglycerophosphocholine  (cytoplasm)
   Genes: Pla2g6 or Pla2g2a or Pla2g3 or Pla2g4a or Pla2g12a or Pla2g5 or Pla2g2f or Pla2g4b or Pla2g4e

99. Formation of 2-Linoleoylglycerophosphocholine by Phospholipase A2
   H2O + Phosphatidylcholine → H+ + R Total 2 Position + 2-Linoleoylglycerophosphocholine  (cytoplasm)
   Genes: Pla2g6 or Pla2g2a or Pla2g3 or Pla2g4a or Pla2g12a or Pla2g5 or Pla2g2f or Pla2g4b or Pla2g4e

100. Formation of 2-Oleoylglycerophosphocholine by Phospholipase A2
   H2O + Phosphatidylcholine → H+ + R Total 2 Position + 2-Oleoylglycerophosphocholine  (cytoplasm)
   Genes: Pla2g6 or Pla2g2a or Pla2g3 or Pla2g4a or Pla2g12a or Pla2g5 or Pla2g2f or Pla2g4b or Pla2g4e

101. Formation of 2-Palmitoylglycerophosphocholine by Phospholipase A2
   H2O + Phosphatidylcholine → H+ + R Total 2 Position + 2-Palmitoylglycerophosphocholine  (cytoplasm)
   Genes: Pla2g6 or Pla2g2a or Pla2g3 or Pla2g4a or Pla2g12a or Pla2g5 or Pla2g2f or Pla2g4b or Pla2g4e

102. Formation of 2-Stearoylglycerophosphocholine by Phospholipase A2
   H2O + Phosphatidylcholine → H+ + R Total 2 Position + 2-Stearoylglycerophosphocholine  (cytoplasm)
   Genes: Pla2g6 or Pla2g2a or Pla2g3 or Pla2g4a or Pla2g12a or Pla2g5 or Pla2g2f or Pla2g4b or Pla2g4e

103. Formation of 1-Pentadecanoylglycerophosphocholine, Sn1-Lpc (15:0) by Phospholipase A2
   H2O + Phosphatidylcholine → H+ + R Total 2 Position + 1-Pentadecanoylglycerophosphocholine, Sn1-Lpc (15:0)  (cytoplasm)
   Genes: Pla2g6 or Pla2g2a or Pla2g3 or Pla2g4a or Pla2g12a or Pla2g5 or Pla2g2f or Pla2g4b or Pla2g4e

104. Formation of 1-Arachidonoyl-Glycero-3-Phosphocholine by Phospholipase A2
   H2O + Phosphatidylcholine → H+ + R Total 2 Position + 1-Arachidonoyl-Glycero-3-Phosphocholine  (cytoplasm)
   Genes: Pla2g6 or Pla2g2a or Pla2g3 or Pla2g4a or Pla2g12a or Pla2g5 or Pla2g2f or Pla2g4b or Pla2g4e

105. Formation of 1-Octadeca-Trienoylglycerophosphocholine, Sn1-Lpc (18:3, Delta 9, 12, 15) by Phospholipase A2
   H2O + Phosphatidylcholine → H+ + R Total 2 Position + 1-Octadeca-Trienoylglycerophosphocholine, Sn1-Lpc (18:3, Delta 9, 12, 15)  (cytoplasm)
   Genes: Pla2g6 or Pla2g2a or Pla2g3 or Pla2g4a or Pla2g12a or Pla2g5 or Pla2g2f or Pla2g4b or Pla2g4e

106. Formation of 1-Octadeca-Trienoylglycerophosphocholine, Sn1-Lpc (18:3, Delta 6, 9, 12) by Phospholipase A2
   H2O + Phosphatidylcholine → H+ + R Total 2 Position + 1-Octadeca-Trienoylglycerophosphocholine, Sn1-Lpc (18:3, Delta 6, 9, 12)  (cytoplasm)
   Genes: Pla2g6 or Pla2g2a or Pla2g3 or Pla2g4a or Pla2g12a or Pla2g5 or Pla2g2f or Pla2g4b or Pla2g4e

107. Formation of 1-NoNADecanoylglycerophosphocholine, Sn1-Lpc (19:0) by Phospholipase A2
   H2O + Phosphatidylcholine → H+ + R Total 2 Position + 1-Nonadecanoylglycerophosphocholine, Sn1-Lpc (19:0)  (cytoplasm)
   Genes: Pla2g6 or Pla2g2a or Pla2g3 or Pla2g4a or Pla2g12a or Pla2g5 or Pla2g2f or Pla2g4b or Pla2g4e

108. Formation of 1-Eicosenoylglycerophosphocholine (Delta 11) , Sn1-Lpc (20:1) by Phospholipase A2
   H2O + Phosphatidylcholine → H+ + R Total 2 Position + 1-Eicosenoylglycerophosphocholine (Delta 11) ,Sn1-Lpc (20:1)  (cytoplasm)
   Genes: Pla2g6 or Pla2g2a or Pla2g3 or Pla2g4a or Pla2g12a or Pla2g5 or Pla2g2f or Pla2g4b or Pla2g4e

109. Formation of 1-Eicosatetraenoylglycerophosphocholine (Delta 8, 11, 14, 17), Sn1-Lpc (20:4) by Phospholipase A2
   H2O + Phosphatidylcholine → H+ + R Total 2 Position + 1-Eicosatetraenoylglycerophosphocholine (Delta 8, 11, 14, 17), Sn1-Lpc (20:4)  (cytoplasm)
   Genes: Pla2g6 or Pla2g2a or Pla2g3 or Pla2g4a or Pla2g12a or Pla2g5 or Pla2g2f or Pla2g4b or Pla2g4e

110. Formation of 1-Eicosapentenoylglycerophosphocholine (Delta 5, 8, 11, 14, 17), Sn1-Lpc (20:5) by Phospholipase A2
   H2O + Phosphatidylcholine → H+ + R Total 2 Position + 1-Eicosapentenoylglycerophosphocholine (Delta 5, 8, 11, 14, 17), Sn1-Lpc (20:5)  (cytoplasm)
   Genes: Pla2g6 or Pla2g2a or Pla2g3 or Pla2g4a or Pla2g12a or Pla2g5 or Pla2g2f or Pla2g4b or Pla2g4e

111. Formation of 1-Docosatetraenoylglycerophosphocholine (Delta 7, 10, 13, 16), Sn1-Lpc (22:4) by Phospholipase A2
   H2O + Phosphatidylcholine → H+ + R Total 2 Position + 1-Docosatetraenoylglycerophosphocholine (Delta 7, 10, 13, 16), Sn1-Lpc (22:4)  (cytoplasm)
   Genes: Pla2g6 or Pla2g2a or Pla2g3 or Pla2g4a or Pla2g12a or Pla2g5 or Pla2g2f or Pla2g4b or Pla2g4e

112. Formation of 1-Docosapentenoylglycerophosphocholine (Delta 7, 10, 13, 16, 19), Sn1-Lpc (22:5)-W3 by Phospholipase A2
   H2O + Phosphatidylcholine → H+ + R Total 2 Position + 1-Docosapentenoylglycerophosphocholine (Delta 7, 10, 13, 16, 19), Sn1-Lpc (22:5)-W3  (cytoplasm)
   Genes: Pla2g6 or Pla2g2a or Pla2g3 or Pla2g4a or Pla2g12a or Pla2g5 or Pla2g2f or Pla2g4b or Pla2g4e

113. Formation of 1-Docosapentenoylglycerophosphocholine (Delta 4, 7, 10, 13, 16), Sn1-Lpc (22:5)-W6 by Phospholipase A2
   H2O + Phosphatidylcholine → H+ + R Total 2 Position + 1-Docosapentenoylglycerophosphocholine (Delta 4, 7, 10, 13, 16), Sn1-Lpc (22:5)-W6  (cytoplasm)
   Genes: Pla2g6 or Pla2g2a or Pla2g3 or Pla2g4a or Pla2g12a or Pla2g5 or Pla2g2f or Pla2g4b or Pla2g4e

114. Formation of 1-Docosahexenoylglycerophosphocholine (Delta 4, 7, 10, 13, 16, 19), Sn1-Lpc (22:6) by Phospholipase A2
   H2O + Phosphatidylcholine → H+ + R Total 2 Position + 1-Docosahexenoylglycerophosphocholine (Delta 4, 7, 10, 13, 16, 19), Sn1-Lpc (22:6)  (cytoplasm)
   Genes: Pla2g6 or Pla2g2a or Pla2g3 or Pla2g4a or Pla2g12a or Pla2g5 or Pla2g2f or Pla2g4b or Pla2g4e

115. Formation of 1-Dihomo-Linolenoylglycerophosphocholine (20:3, Delta 8, 11, 14), Lysopc A C20:3 by Phospholipase A2
   H2O + Phosphatidylcholine → H+ + R Total 2 Position + 1-Dihomo-Linolenoylglycerophosphocholine (20:3, Delta 8, 11, 14), Lysopc A C20:3  (cytoplasm)
   Genes: Pla2g6 or Pla2g2a or Pla2g3 or Pla2g4a or Pla2g12a or Pla2g5 or Pla2g2f or Pla2g4b or Pla2g4e

116. Formation of 1-Lignocericylglycerophosphocholine (24:0), Lysopc A C24 by Phospholipase A2
   H2O + Phosphatidylcholine → H+ + R Total 2 Position + 1-Lignocericylglycerophosphocholine (24:0), Lysopc A C24  (cytoplasm)
   Genes: Pla2g6 or Pla2g2a or Pla2g3 or Pla2g4a or Pla2g12a or Pla2g5 or Pla2g2f or Pla2g4b or Pla2g4e

117. Formation of Lysopc A C26:1 (Delta 5) by Phospholipase A2
   H2O + Phosphatidylcholine → H+ + R Total 2 Position + Lysopc A C26:1 (Delta 5)  (cytoplasm)
   Genes: Pla2g6 or Pla2g2a or Pla2g3 or Pla2g4a or Pla2g12a or Pla2g5 or Pla2g2f or Pla2g4b or Pla2g4e

118. Formation of Lysopc A C28:1 (Delta 5) by Phospholipase A2
   H2O + Phosphatidylcholine → H+ + R Total 2 Position + Lysopc A C28:1 (Delta 5)  (cytoplasm)
   Genes: Pla2g6 or Pla2g2a or Pla2g3 or Pla2g4a or Pla2g12a or Pla2g5 or Pla2g2f or Pla2g4b or Pla2g4e

119. Formation of Lysopc A C28:0 by Phospholipase A2
   H2O + Phosphatidylcholine → H+ + R Total 2 Position + Lysopc A C28:0  (cytoplasm)
   Genes: Pla2g6 or Pla2g2a or Pla2g3 or Pla2g4a or Pla2g12a or Pla2g5 or Pla2g2f or Pla2g4b or Pla2g4e

120. Formation of 1-Docosahexaenoylglycerophosphocholine by Phospholipase A2
   H2O + Phosphatidylcholine → H+ + R Total 2 Position + 1-Docosahexaenoylglycerophosphocholine  (cytoplasm)
   Genes: Pla2g6 or Pla2g2a or Pla2g3 or Pla2g4a or Pla2g12a or Pla2g5 or Pla2g2f or Pla2g4b or Pla2g4e

121. Formation of 1-Eicosadienoylglycerophosphocholine (Delta 11, 14) by Phospholipase A2
   H2O + Phosphatidylcholine → H+ + R Total 2 Position + 1-Eicosadienoylglycerophosphocholine (Delta 11,14)  (cytoplasm)
   Genes: Pla2g6 or Pla2g2a or Pla2g3 or Pla2g4a or Pla2g12a or Pla2g5 or Pla2g2f or Pla2g4b or Pla2g4e

122. Formation of 1-Eicosatrienoylglycerophosphocholine (Delta 11, 14, 17) by Phospholipase A2
   H2O + Phosphatidylcholine → H+ + R Total 2 Position + 1-Eicosatrienoylglycerophosphocholine (Delta 11, 14, 17)  (cytoplasm)
   Genes: Pla2g6 or Pla2g2a or Pla2g3 or Pla2g4a or Pla2g12a or Pla2g5 or Pla2g2f or Pla2g4b or Pla2g4e

123. Formation of 1-Heptadecanoylglycerophosphocholine by Phospholipase A2
   H2O + Phosphatidylcholine → H+ + R Total 2 Position + 1-Heptadecanoylglycerophosphocholine  (cytoplasm)
   Genes: Pla2g6 or Pla2g2a or Pla2g3 or Pla2g4a or Pla2g12a or Pla2g5 or Pla2g2f or Pla2g4b or Pla2g4e

124. Formation of 1-Linoleoylglycerophosphocholine (Delta 9, 12) by Phospholipase A2
   H2O + Phosphatidylcholine → H+ + R Total 2 Position + 1-Linoleoylglycerophosphocholine (Delta 9,12)  (cytoplasm)
   Genes: Pla2g6 or Pla2g2a or Pla2g3 or Pla2g4a or Pla2g12a or Pla2g5 or Pla2g2f or Pla2g4b or Pla2g4e

125. Phospholipase D
   H2O + Phosphatidylcholine → H+ + Choline + Phosphatidate-Ld-Pc-Pool  (cytoplasm)
   Genes: Pld1 or Pld3 or Pld2 or Pld4 or Pld6

126. Phosphatidate Phosphatase
   H2O + Phosphatidate-Ld-Pc-Pool → Orthophosphate + 1,2-Diacylglycerol-Ld-Pc-Pool  (cytoplasm)
   Genes: Plpp1 or Lpin2 or Plppr2 or Plppr4 or Plppr3 or Lpin3 or Lpin1 or Plpp2 or Plpp5 or Plpp3 or Plpp4

127. Phosphatidylcholine:Sterol O-Acyltransferase
   Phosphatidylcholine + Cholesterol → 1-Acyl-Sn-Glycero-3-Phosphocholine + Cholesterol Ester  (cytoplasm)
   Genes: Lcat

128. Phospholipase D
   H2O + Phosphatidylserine → H+ + Phosphatidate + L-Serine  (cytoplasm)
   Genes: Pld2

129. Sn-Glycero-3-Phosphocholine Cholinephosphohydrolase
   H2O + Glycerophosphocholine → H+ + Choline Phosphate + Glycerol  (cytoplasm)
   Genes: Enpp6

130. Glycerol kinase, EC 2.7.1.30
   ATP + Glycerol → ADP + H+ + Glycerol 3-Phosphate  (cytoplasm)
   Genes: Gk or Gk2
   Rhea 21644, 21645; KEGG R00847; MetaNetX MNXR100348

131. Glycerol 3 phosphate dehydrogenase  NAD, EC 1.1.1.8, 1.1.1.94
   H+ + NADH + Dihydroxyacetone Phosphate ⇌ NAD+ + Glycerol 3-Phosphate  (cytoplasm)
   Genes: Gpd1
   Rhea 11092, 11093; KEGG R00842; MetaNetX MNXR99876

132. Glycerol-3-phosphate dehydrogenase (FAD), EC 1.1.5.3, 1.1.99.5
   FAD + Glycerol 3-Phosphate → FADH2 + Dihydroxyacetone Phosphate  (cytoplasm)
   Genes: Gpd2
   Rhea 31283, 31284; KEGG R00848; MetaNetX MNXR99875

133. Glycerol-3-phosphate dehydrogenase (NADP), EC 1.1.1.94
   H+ + NADPH + Dihydroxyacetone Phosphate → NADP+ + Glycerol 3-Phosphate  (cytoplasm)
   Genes: Gpd1
   Rhea 11096, 11097; KEGG R00844; MetaNetX MNXR99877

134. Platelet-activating factor acetylhydrolase
   H2O + 1-Alkyl 2-Acteylglycerol 3-Phosphocholine → H+ + Acetate + 1-Alkyl 2-Lysoglycerol 3-Phosphocholine  (cytoplasm)
   Genes: Pafah2 or (Pafah1b2 and Pafah1b3) or (Pafah1b2 and Pafah1b3 and Pafah1b1)
   Rhea 17777, 17778; MetaNetX MNXR102323

135. Alkyl glycerol phosphocholine acetyl transferase
   Acetyl Coenzyme A + 1-Alkyl 2-Lysoglycerol 3-Phosphocholine → CoA + 1-Alkyl 2-Acteylglycerol 3-Phosphocholine  (cytoplasm)
   Rhea 18461, 18462; MetaNetX MNXR102325

136. 1-Acylglycerol-3-Phosphate O-Acyltransferase
   1-Acylglycerol-3P-Ld-Sm-Pool + Acyl Coenzyme A-Ld-Sm-Pool → CoA + Phosphatidate-Ld-Sm-Pool  (cytoplasm)
   Genes: Abhd5 or Agpat4 or Mboat2 or Agpat5 or Agpat3 or Agpat2 or Mboat1 or Lclat1 or Agpat1

137. Phosphatidate Phosphatase
   H2O + Phosphatidate-Ld-Sm-Pool → Orthophosphate + 1,2-Diacylglycerol-Ld-Sm-Pool  (cytoplasm)
   Genes: Plpp1 or Lpin2 or Plppr2 or Plppr4 or Plppr3 or Lpin3 or Lpin1 or Plpp2 or Plpp5 or Plpp3 or Plpp4

138. Triacylglycerol Lipase
   H2O + 1,2-Diacylglycerol-Ld-Sm-Pool → Fatty-Acid-Ld-Sm-Pool + 1-Acylglycerol-Ld-Sm-Pool  (cytoplasm)
   Genes: Lipe or Pnpla3 or Lipg or Aadac or Dagla or Daglb or Pnliprp2 or Lipc or Cel or Pnlip or Pnpla2 or Lipf or Pnliprp1

139. Acylglycerol Kinase
   ATP + 1-Acylglycerol-Ld-Sm-Pool → ADP + H+ + 1-Acylglycerol-3P-Ld-Sm-Pool  (cytoplasm)
   Genes: Agk